A KEGG organism pathway
Organism: Burkholderia pseudomallei 668 (Prokaryotes > Bacteria > Betaproteobacteria > Burkholderia)
Projected from a reference pathway through KEGG orthologs, so not all of it need apply to this organism.

## Reaction sequence 1
1. D-Fructose 6-phosphate <=> D-Mannose 6-phosphate. D-Mannose 6-phosphate <=> D-Fructose 6-phosphate (R00772, EC 5.3.1.8). Catalysed by mannose-1-phosphate guanylyltransferase / mannose-6-phosphate isomerase: BURPS668_A2625, BURPS668_3258, BURPS668_0629.
2. D-Mannose 6-phosphate <=> D-Mannose 1-phosphate (R01818, EC 5.4.2.8). Catalysed by phosphomannomutase / phosphoglucomutase: BURPS668_3083.
3. D-Mannose 1-phosphate => GDP-mannose. GTP + D-Mannose 1-phosphate <=> Diphosphate + GDP-mannose (R00885, EC 2.7.7.13). Catalysed by mannose-1-phosphate guanylyltransferase / mannose-6-phosphate isomerase: BURPS668_A2625, BURPS668_3258, BURPS668_0629.

## Reaction sequence 2
1. GDP-mannose => GDP-4-dehydro-6-deoxy-D-mannose. GDP-mannose <=> GDP-4-dehydro-6-deoxy-D-mannose + H2O (R00888, EC 4.2.1.47). Catalysed by GDPmannose 4,6-dehydratase: gmd (BURPS668_A2434).
2. GDP-4-dehydro-6-deoxy-D-mannose <=> GDP-6-deoxy-D-mannose. GDP-6-deoxy-D-mannose + NAD+ <=> GDP-4-dehydro-6-deoxy-D-mannose + NADH + H+ (R03397, EC 1.1.1.281). Catalysed by GDP-4-dehydro-6-deoxy-D-mannose reductase: BURPS668_3244. Alternatively: GDP-6-deoxy-D-mannose + NADP+ <=> GDP-4-dehydro-6-deoxy-D-mannose + NADPH + H+ (R03399, EC 1.1.1.281). Catalysed by GDP-4-dehydro-6-deoxy-D-mannose reductase: BURPS668_3244.

## Reaction sequence 3
1. GDP-mannose => GDP-4-dehydro-6-deoxy-D-mannose. Reaction R00888 (gmd), as in step 1 of reaction sequence 2.
2. GDP-4-dehydro-6-deoxy-D-mannose => GDP-6-deoxy-D-talose. GDP-6-deoxy-D-talose + NAD+ <=> GDP-4-dehydro-6-deoxy-D-mannose + NADH + H+ (R03396, EC 1.1.1.135). Catalysed by GDP-6-deoxy-D-talose 4-dehydrogenase: BURPS668_A2436. Alternatively: GDP-6-deoxy-D-talose + NADP+ <=> GDP-4-dehydro-6-deoxy-D-mannose + NADPH + H+ (R03398, EC 1.1.1.135). Catalysed by GDP-6-deoxy-D-talose 4-dehydrogenase: BURPS668_A2436.

## Further reactions
  D-Fructose => D-Fructose 6-phosphate. ATP + D-Fructose <=> ADP + D-Fructose 6-phosphate (R00760, EC 2.7.1.4). Catalysed by fructokinase: BURPS668_0869, BURPS668_0334.
  D-Fructose 6-phosphate => D-Fructose 1,6-bisphosphate. ATP + D-Fructose 6-phosphate <=> ADP + D-Fructose 1,6-bisphosphate (R00756, EC 2.7.1.11). Catalysed by 6-phosphofructokinase 2: pfk (BURPS668_A2801).
  D-Fructose 1,6-bisphosphate => D-Fructose 6-phosphate. D-Fructose 1,6-bisphosphate + H2O <=> D-Fructose 6-phosphate + Orthophosphate (R00762, EC 3.1.3.11). Catalysed by fructose-1,6-bisphosphatase I: fbp (BURPS668_2925).
  D-Fructose 1,6-bisphosphate <=> D-Glyceraldehyde 3-phosphate. D-Fructose 1,6-bisphosphate <=> Glycerone phosphate + D-Glyceraldehyde 3-phosphate (R01068, EC 4.1.2.13). Catalysed by fructose-bisphosphate aldolase, class II: fba (BURPS668_0836).
  D-Glyceraldehyde 3-phosphate <=> Glycerone phosphate (R01015, EC 5.3.1.1). Catalysed by triosephosphate isomerase (TIM): tpiA (BURPS668_1287).
  D-Fructose 1-phosphate <=> Glycerone phosphate + D-Glyceraldehyde (R02568, EC 4.1.2.13). Catalysed by fructose-bisphosphate aldolase, class II: fba.
  D-Glyceraldehyde => D-Glyceraldehyde 3-phosphate. ATP + D-Glyceraldehyde <=> ADP + D-Glyceraldehyde 3-phosphate (R01059, EC 2.7.1.28). Catalysed by triose/dihydroxyacetone kinase / FAD-AMP lyase (cyclizing): BURPS668_2053.
  D-Mannose => D-Mannose 6-phosphate. Protein N(pi)-phospho-L-histidine + D-Mannose <=> Protein histidine + D-Mannose 6-phosphate (R02630, EC 2.7.1.191). Catalysed by mannose PTS system EIIA component: BURPS668_0472.
  Fructan => D-Fructose. Fructan(n+1) + H2O <=> D-Fructose + Fructan(n) (R00879, EC 3.2.1.80). Catalysed by fructan beta-fructosidase: BURPS668_A0821.
  2,4-Diketo-3-deoxy-L-fuconate => (S)-Lactate. 2,4-Diketo-3-deoxy-L-fuconate + H2O <=> (S)-Lactate + Pyruvate (R10691, EC 3.7.1.26). Catalysed by 2,4-didehydro-3-deoxy-L-rhamnonate hydrolase: BURPS668_A1160.
  L-Sorbose => D-Sorbitol. D-Sorbitol + FAD <=> FADH2 + L-Sorbose (R02925, EC 1.1.99.21). Catalysed by D-sorbitol/glycerol dehydrogenase (acceptor) large subunit: BURPS668_0868.
  L-Fuculose 1-phosphate => (S)-Lactaldehyde + Glycerone phosphate. L-Fuculose 1-phosphate <=> Glycerone phosphate + (S)-Lactaldehyde (R02262, EC 4.1.2.17). Catalysed by L-fuculose-phosphate aldolase: BURPS668_1000.
  D-Allose 6-phosphate <=> D-Allulose 6-phosphate (R09030, EC 5.3.1.6). Catalysed by ribose 5-phosphate isomerase B: rpiB (BURPS668_A0454).
  L-Fucono-1,5-lactone => L-Fuconate. L-Fucono-1,5-lactone + H2O <=> L-Fuconate (R10689, EC 3.1.1.120). Catalysed by L-fucono-1,5-lactonase: BURPS668_A1157.
  2-Dehydro-3-deoxy-L-fuconate => 2,4-Diketo-3-deoxy-L-fuconate. 2-Dehydro-3-deoxy-L-fuconate + NAD+ <=> 2,4-Diketo-3-deoxy-L-fuconate + NADH + H+ (R10690, EC 1.1.1.434). Catalysed by 2-dehydro-3-deoxy-L-fuconate 4-dehydrogenase: BURPS668_A1159.
  beta-L-Fucopyranose => L-Fucono-1,5-lactone. beta-L-Fucopyranose + NADP+ <=> L-Fucono-1,5-lactone + NADPH + H+ (R13105, EC 1.1.1.435). Catalysed by L-fucose dehydrogenase: BURPS668_A1162.
  Mannitol <=> D-Fructose. Mannitol + NAD+ <=> D-Fructose + NADH + H+ (R00868, EC 1.1.1.11). Catalysed by D-arabinitol 4-dehydrogenase: BURPS668_0885.

This pathway is Fructose and mannose metabolism - Burkholderia pseudomallei 668.
KEGG pathway bpd00051
Class: Metabolism > Carbohydrate metabolism

## Modules complete in this genome
  GDP-Man biosynthesis, Fru-6P => GDP-Man (M01000)
  GDP-D-Rha biosynthesis, GDP-Man => GDP-D-Rha (M01018)
  GDP-6-deoxy-Tal biosynthesis, GDP-Man => GDP-6-deoxy-Tal (M01019)
